One subsystem of BiGGr 562_11345, a genome-scale metabolic model of Escherichia coli (genome 562.11345): 16 reactions and 16 genes.
The model file names no subsystems; reactions are grouped by the subsystem or pathway that their identifiers have in BiGG, VMH, KEGG or MetaCyc, so a group may be only a fragment of its pathway.

reaction | equation | compartment | EC | gene rule | PMID
3-isopropylmalate dehydrogenase | (2R,3S)-3-isopropylmalate(2-) + NAD(1-) => (2S)-2-isopropyl-3-oxosuccinate(2-) + hydron + NADH(2-) | cytosol | 1.1.1.85 | ECHADIGB_00231 or ECHADIGB_03205 | -
2-Oxo-4-methyl-3-carboxypentanoate decarboxylation | (2S)-2-isopropyl-3-oxosuccinate(2-) + hydron => 4-methyl-2-oxopentanoate + CO2 | cytosol | 1.1.1.85 | none (spontaneous) | -
leucine transaminase (irreversible) | 4-methyl-2-oxopentanoate + L-glutamate(1-) => 2-oxoglutarate(2-) + L-leucine zwitterion | cytosol | 2.6.1.42, 2.6.1.6, 2.6.1.67 | ECHADIGB_00956 or ECHADIGB_00644 | -
isoleucine transaminase | 2-oxoglutarate(2-) + L-isoleucine zwitterion <=> (S)-3-methyl-2-oxovalerate + L-glutamate(1-) | cytosol | 2.6.1.42 | ECHADIGB_00956 | -
valine transaminase | 2-oxoglutarate(2-) + L-valine zwitterion <=> 3-methyl-2-oxobutanoate + L-glutamate(1-) | cytosol | 2.6.1.42, 2.6.1.6 | ECHADIGB_00956 | -
2-isopropylmalate synthase | 3-methyl-2-oxobutanoate + acetyl-CoA(4-) + H2O => (2S)-2-isopropylmalate(2-) + coenzyme A(4-) + hydron | cytosol | 2.3.3.13 | ECHADIGB_00230 | -
2-isopropylmalate hydratase | 2-isopropylmaleate(2-) + H2O <=> (2S)-2-isopropylmalate(2-) | cytosol | 4.2.1.33 | ECHADIGB_00233 and ECHADIGB_00232 | -
2-aceto-2-hydroxybutanoate synthase | 2-oxobutanoate + hydron + pyruvate => (S)-2-acetyl-2-hydroxybutanoate + CO2 | cytosol | 2.2.1.6 | (ECHADIGB_01053 and ECHADIGB_01052) or (ECHADIGB_00228 and ECHADIGB_00227) | -
ketol-acid reductoisomerase (2-Acetolactate) | (S)-2-acetyl-2-hydroxybutanoate + hydron + NADPH(4-) <=> (2R,3R)-2,3-dihydroxy-3-methylpentanoate + NADP(3-) | cytosol | 1.1.1.86 | ECHADIGB_00952 | -
Dihydroxy-acid dehydratase (2,3-dihydroxy-3-methylpentanoate) | (2R,3R)-2,3-dihydroxy-3-methylpentanoate => (S)-3-methyl-2-oxovalerate + H2O | cytosol | 4.2.1.9 | ECHADIGB_00955 | -
ketol-acid reductoisomerase (2,3-dihydroxy-3-methylbutanoate) | (R)-2,3-dihydroxy-3-methylbutanoate + NADP(3-) <=> (2S)-2-hydroxy-2-methyl-3-oxobutanoate + hydron + NADPH(4-) | cytosol | 1.1.1.383, 1.1.1.86 | ECHADIGB_00952 | -
acetolactate synthase | hydron + 2 pyruvate => (2S)-2-hydroxy-2-methyl-3-oxobutanoate + CO2 | cytosol | 2.2.1.6 | (ECHADIGB_00228 and ECHADIGB_00227) or (ECHADIGB_01053 and ECHADIGB_01052) | -
Valine-pyruvate aminotransferase | 3-methyl-2-oxobutanoate + L-alanine <=> pyruvate + L-valine zwitterion | cytosol | 2.6.1.66 | ECHADIGB_01204 | -
dihydroxy-acid dehydratase (2,3-dihydroxy-3-methylbutanoate) | (R)-2,3-dihydroxy-3-methylbutanoate => 3-methyl-2-oxobutanoate + H2O | cytosol | 4.2.1.9 | ECHADIGB_00955 | -
3-isopropylmalate dehydratase | (2R,3S)-3-isopropylmalate(2-) <=> 2-isopropylmaleate(2-) + H2O | cytosol | 4.2.1.33 | ECHADIGB_00233 and ECHADIGB_00232 | -
L-threonine deaminase | L-threonine zwitterion => 2-oxobutanoate + ammonium | cytosol | 4.3.1.19 | ECHADIGB_00954 or ECHADIGB_01686 | -

Subsystem: Valine, leucine, and isoleucine metabolism